Others in Salmonella enterica subsp enterica serovar Agona str 12 A 06
Subsystem of AGORA2 Salmonella enterica subsp enterica serovar Agona str 12 A 06, a genome-scale metabolic model of Salmonella enterica subsp enterica serovar Agona str 12 A 06, version 2.01. It holds 7 reactions and 10 genes.

1. Carnityl-CoA dehydratse, EC 4.2.1.149
   L-Carnitinyl-CoA <=> crotonobetainyl-CoA + H2O  (cytosol)
   Genes: WP_000004376.1 or SA12_RS05385
   MetaNetX MNXR20191

2. 2,3-dihydroxybenzoate adenylate synthase, EC 2.7.7.58
   2,3-Dihydroxybenzoate + ATP + H+ => (2,3-Dihydroxybenzoyl)adenylate + Diphosphate  (cytosol)
   Genes: SA12_RS02850
   MetaNetX MNXR1543

3. Protein arginine iminohydrolase
   L-Arginyl-Protein + H2O + H+ <=> Ammonium + Protein L-citrulline  (cytosol)
   Genes: SA12_RS02490

4. NADPH protein-disulfide oxidoreductase
   NADP+ + Protein dithiol <=> H+ + NADPH + Protein disulfide  (cytosol)
   Genes: SA12_RS06820
   MetaNetX MNXR7442

5. Tricarballylate oxidase
   Ubiquinone-8 + Tricarballylate => cis-Aconitate + Ubiquinol-8  (cytosol)
   Genes: SA12_RS01265 and SA12_RS01260
   MetaNetX MNXR80843

6. triphosphoribosyl-dephospho-CoA synthase
   ATP + Dephospho-CoA + H+ <=> Adenine + 2-(5-triphosphoribosyl)-3-dephospho-CoA  (cytosol)
   Genes: WP_000706208.1 or SA12_RS09560

7. Peptide-methionine thioredoxin-disulfide S-oxidoreductase
   H2O + Peptide-L-methionine + Oxidized thioredoxin <=> Peptide-L-methionine (R)-S-oxide + Reduced thioredoxin  (cytosol)
   Genes: SA12_RS16330
   MetaNetX MNXR85179

Genes: WP_000004376.1, SA12_RS05385, SA12_RS02850, SA12_RS02490, SA12_RS06820, SA12_RS01265, SA12_RS01260, WP_000706208.1, SA12_RS09560, SA12_RS16330